# De Novo Triacylglycerol Biosynthesis TG(22:1(13Z)/22:1(13Z)/18:4(6Z,9Z,12Z,15Z)) (SMP0023590, PW024465)

Organism: Homo sapiens
Category: Metabolic

## Summary
A triglyceride (TG, triacylglycerol, TAG, or triacylglyceride) is an ester derived from glycerol and three fatty acids. Triglycerides are the main constituents of body fat in humans and other animals, as well as vegetable fat. They are also present in the blood to enable the bidirectional transference of adipose fat and blood glucose from the liver, and are a major component of human skin oils. (Wikipedia) De novo biosynthesis of triglycerides is also known as the phosphatidic acid pathway, and it is mainly associated with the liver and adipose tissue. All membrane-localized enzymes are coloured dark green in the image. First, dihydroxyacetone phosphate (or glycerone phosphate) from glycolysis is used by the cytosolic enzyme glycerol-3-phosphate dehydrogenase [NAD(+)] to synthesize sn-glycerol 3-phosphate. Second, the mitochondrial outer membrane enzyme glycerol-3-phosphate acyltransferase esterifies an acyl-group to the sn-1 position of sn-glycerol 3-phosphate to form 1-acyl-sn-glycerol 3-phosphate (lysophosphatidic acid or LPA). The next three steps are localized to the endoplasmic reticulum membrane. The enzyme 1-acyl-sn-glycerol-3-phosphate acyltransferase converts LPA into phosphatidic acid (1,2-diacyl-sn-glycerol 3-phosphate) by esterifying an acyl-group to the sn-2 position of the glycerol backbone. Next, magnesium-dependent phosphatidate phosphatase catalyzes the conversion of phosphatidic acid into diacylglycerol. Last, the enzyme diacylglycerol O-acyltransferase synthesizes triacylglycerol from diacylglycerol and a fatty acyl-CoA.

## Reactions and transport
1. NADH + Dihydroxyacetone phosphate + Hydrogen Ion => NAD + Glycerol 3-phosphate; catalyst: Glycerol-3-phosphate dehydrogenase [NAD(+)], cytoplasmic (GPD1)
2. Glycerol 3-phosphate + Erucoyl-CoA => Coenzyme A + LPA(22:1(13Z)/0:0); catalyst: Glycerol-3-phosphate acyltransferase 1, mitochondrial (GPAM)
3. LPA(22:1(13Z)/0:0) + Erucoyl-CoA => Coenzyme A + PA(22:1(13Z)/22:1(13Z)); catalyst: 1-acyl-sn-glycerol-3-phosphate acyltransferase alpha (AGPAT1)
4. Water + PA(22:1(13Z)/22:1(13Z)) => DG(22:1(13Z)/22:1(13Z)/0:0) + Phosphate; catalyst: Phosphatidate phosphatase LPIN1 (LPIN1)
5. DG(22:1(13Z)/22:1(13Z)/0:0) + Stearidonoyl-CoA => Coenzyme A + TG(22:1(13Z)/22:1(13Z)/18:4(6Z,9Z,12Z,15Z)); catalyst: Diacylglycerol O-acyltransferase 1 (DGAT1)

## Linked pathways
Glycolysis via Dihydroxyacetone phosphate

## Proteins
Glycerol-3-phosphate acyltransferase 1, mitochondrial (GPAM, Q9HCL2); Glycerol-3-phosphate dehydrogenase [NAD(+)], cytoplasmic (GPD1, P21695); 1-acyl-sn-glycerol-3-phosphate acyltransferase alpha (AGPAT1, Q99943); Diacylglycerol O-acyltransferase 1 (DGAT1, O75907); Phosphatidate phosphatase LPIN1 (LPIN1, Q14693)

## Metabolites
Coenzyme A; DG(22:1(13Z)/22:1(13Z)/0:0); Dihydroxyacetone phosphate; Erucoyl-CoA; Glycerol 3-phosphate; Hydrogen Ion; LPA(22:1(13Z)/0:0); NAD; NADH; PA(22:1(13Z)/22:1(13Z)); Phosphate; Stearidonoyl-CoA; TG(22:1(13Z)/22:1(13Z)/18:4(6Z,9Z,12Z,15Z)); Water

## References
PMID 18238778, PMID 21873652, PMID 16214399, PMID 8944226, PMID 24549054, PMID 7772607, PMID 14702039, PMID 17974005